Pathway: Biosynthesis of amino acids - Sphingobacterium zhuxiongii
KEGG pathway sphe01230
Organism: Sphingobacterium zhuxiongii (Prokaryotes > Bacteria > Bacteroidota > Sphingobacterium)
Genes are placed on KEGG's reference pathway by orthology. The organism may not use every step.
Class: Pathway map

## Valine/isoleucine biosynthesis, pyruvate => valine / 2-oxobutanoate => isoleucine (module M00019, complete in this genome)
1. Pyruvate => (S)-2-Acetolactate. (S)-2-Acetolactate + CO2 <=> 2 Pyruvate (R00226, EC 2.2.1.6). Catalysed by acetolactate synthase I/II/III large subunit: ilvB (GFH32_14825); acetolactate synthase I/III small subunit: ilvN (GFH32_14830).
2. (S)-2-Acetolactate <=> 3-Hydroxy-3-methyl-2-oxobutanoic acid (R05071, EC 1.1.1.86). Catalysed by ketol-acid reductoisomerase: ilvC (GFH32_14840).
3. 3-Hydroxy-3-methyl-2-oxobutanoic acid => (R)-2,3-Dihydroxy-3-methylbutanoate. (R)-2,3-Dihydroxy-3-methylbutanoate + NADP+ <=> 3-Hydroxy-3-methyl-2-oxobutanoic acid + NADPH + H+ (R04440, EC 1.1.1.86). Catalysed by ketol-acid reductoisomerase: ilvC.
  Alternative to steps 2-3: (S)-2-Acetolactate => (R)-2,3-Dihydroxy-3-methylbutanoate. (R)-2,3-Dihydroxy-3-methylbutanoate + NADP+ <=> (S)-2-Acetolactate + NADPH + H+ (R04439, EC 1.1.1.86). Catalysed by ketol-acid reductoisomerase: ilvC.
4. (R)-2,3-Dihydroxy-3-methylbutanoate => 3-Methyl-2-oxobutanoic acid. (R)-2,3-Dihydroxy-3-methylbutanoate <=> 3-Methyl-2-oxobutanoic acid + H2O (R04441, EC 4.2.1.9). Catalysed by dihydroxy-acid dehydratase: ilvD (GFH32_08855), ilvD (GFH32_14820).
5. 3-Methyl-2-oxobutanoic acid <=> L-Valine. L-Valine + 2-Oxoglutarate <=> 3-Methyl-2-oxobutanoic acid + L-Glutamate (R01214, EC 2.6.1.42). Catalysed by branched-chain amino acid aminotransferase: GFH32_02625, GFH32_08505, GFH32_14815.
6. New starting compound: 2-Oxobutanoate => (S)-2-Aceto-2-hydroxybutanoate. Pyruvate + 2-Oxobutanoate <=> (S)-2-Aceto-2-hydroxybutanoate + CO2 (R08648, EC 2.2.1.6). Catalysed by acetolactate synthase I/II/III large subunit: ilvB; acetolactate synthase I/III small subunit: ilvN.
7. (S)-2-Aceto-2-hydroxybutanoate <=> (R)-3-Hydroxy-3-methyl-2-oxopentanoate (R05069, EC 1.1.1.86). Catalysed by ketol-acid reductoisomerase: ilvC.
8. (R)-3-Hydroxy-3-methyl-2-oxopentanoate => (R)-2,3-Dihydroxy-3-methylpentanoate. (R)-2,3-Dihydroxy-3-methylpentanoate + NADP+ <=> (R)-3-Hydroxy-3-methyl-2-oxopentanoate + NADPH + H+ (R05068, EC 1.1.1.86). Catalysed by ketol-acid reductoisomerase: ilvC.
9. (R)-2,3-Dihydroxy-3-methylpentanoate => (S)-3-Methyl-2-oxopentanoic acid. (R)-2,3-Dihydroxy-3-methylpentanoate <=> (S)-3-Methyl-2-oxopentanoic acid + H2O (R05070, EC 4.2.1.9). Catalysed by dihydroxy-acid dehydratase: ilvD.
10. (S)-3-Methyl-2-oxopentanoic acid <=> L-Isoleucine. L-Isoleucine + 2-Oxoglutarate <=> (S)-3-Methyl-2-oxopentanoic acid + L-Glutamate (R02199, EC 2.6.1.42). Catalysed by branched-chain amino acid aminotransferase: GFH32_02625, GFH32_08505, GFH32_14815.

## Lysine biosynthesis, DAP aminotransferase pathway, aspartate => lysine (module M00527, complete in this genome)
1. L-Aspartate => 4-Phospho-L-aspartate. ATP + L-Aspartate <=> ADP + 4-Phospho-L-aspartate (R00480, EC 2.7.2.4). Catalysed by aspartate kinase: GFH32_06805, GFH32_08170; bifunctional aspartokinase / homoserine dehydrogenase 1: thrA (GFH32_14040).
2. 4-Phospho-L-aspartate => L-Aspartate 4-semialdehyde. L-Aspartate 4-semialdehyde + Orthophosphate + NADP+ <=> 4-Phospho-L-aspartate + NADPH + H+ (R02291, EC 1.2.1.11). Catalysed by aspartate-semialdehyde dehydrogenase: GFH32_01590.
3. L-Aspartate 4-semialdehyde => (2S,4S)-4-Hydroxy-2,3,4,5-tetrahydrodipicolinate. L-Aspartate 4-semialdehyde + Pyruvate <=> (2S,4S)-4-Hydroxy-2,3,4,5-tetrahydrodipicolinate + H2O (R10147, EC 4.3.3.7). Catalysed by 4-hydroxy-tetrahydrodipicolinate synthase: GFH32_05725.
4. (2S,4S)-4-Hydroxy-2,3,4,5-tetrahydrodipicolinate => 2,3,4,5-Tetrahydrodipicolinate. 2,3,4,5-Tetrahydrodipicolinate + NAD+ + H2O <=> (2S,4S)-4-Hydroxy-2,3,4,5-tetrahydrodipicolinate + NADH + H+ (R04198, EC 1.17.1.8). Catalysed by 4-hydroxy-tetrahydrodipicolinate reductase: dapB (GFH32_01790). Alternatively: 2,3,4,5-Tetrahydrodipicolinate + NADP+ + H2O <=> (2S,4S)-4-Hydroxy-2,3,4,5-tetrahydrodipicolinate + NADPH + H+ (R04199, EC 1.17.1.8). Catalysed by 4-hydroxy-tetrahydrodipicolinate reductase: dapB.
5. 2,3,4,5-Tetrahydrodipicolinate => LL-2,6-Diaminoheptanedioate. LL-2,6-Diaminoheptanedioate + 2-Oxoglutarate <=> 2,3,4,5-Tetrahydrodipicolinate + L-Glutamate + H2O (R07613, EC 2.6.1.83). Catalysed by LL-diaminopimelate aminotransferase: GFH32_06705.
6. LL-2,6-Diaminoheptanedioate <=> meso-2,6-Diaminoheptanedioate (R02735, EC 5.1.1.7). Catalysed by diaminopimelate epimerase: GFH32_01880.
7. meso-2,6-Diaminoheptanedioate => L-Lysine. meso-2,6-Diaminoheptanedioate <=> L-Lysine + CO2 (R00451, EC 4.1.1.20). Catalysed by diaminopimelate decarboxylase: lysA (GFH32_08175).

## Histidine biosynthesis, PRPP => histidine (module M00026, complete in this genome)
1. 5-Phospho-alpha-D-ribose 1-diphosphate => 1-(5-Phospho-D-ribosyl)-ATP. 1-(5-Phospho-D-ribosyl)-ATP + Diphosphate <=> ATP + 5-Phospho-alpha-D-ribose 1-diphosphate (R01071, EC 2.4.2.17). Catalysed by ATP phosphoribosyltransferase: GFH32_11440.
2. 1-(5-Phospho-D-ribosyl)-ATP => Phosphoribosyl-AMP. 1-(5-Phospho-D-ribosyl)-ATP + H2O <=> Phosphoribosyl-AMP + Diphosphate (R04035, EC 3.6.1.31). Catalysed by phosphoribosyl-AMP cyclohydrolase / phosphoribosyl-ATP pyrophosphohydrolase: GFH32_02150.
3. Phosphoribosyl-AMP => 5-(5-Phospho-D-ribosylaminoformimino)-1-(5-phosphoribosyl)-imidazole-4-carboxamide. Phosphoribosyl-AMP + H2O <=> 5-(5-Phospho-D-ribosylaminoformimino)-1-(5-phosphoribosyl)-imidazole-4-carboxamide (R04037, EC 3.5.4.19). Catalysed by phosphoribosyl-AMP cyclohydrolase / phosphoribosyl-ATP pyrophosphohydrolase: GFH32_02150.
4. 5-(5-Phospho-D-ribosylaminoformimino)-1-(5-phosphoribosyl)-imidazole-4-carboxamide <=> N-(5'-Phospho-D-1'-ribulosylformimino)-5-amino-1-(5''-phospho-D-ribosyl)-4-imidazolecarboxamide (R04640, EC 5.3.1.16). Catalysed by phosphoribosylformimino-5-aminoimidazole carboxamide ribotide isomerase: GFH32_02140.
5. N-(5'-Phospho-D-1'-ribulosylformimino)-5-amino-1-(5''-phospho-D-ribosyl)-4-imidazolecarboxamide => D-erythro-1-(Imidazol-4-yl)glycerol 3-phosphate. N-(5'-Phospho-D-1'-ribulosylformimino)-5-amino-1-(5''-phospho-D-ribosyl)-4-imidazolecarboxamide + L-Glutamine <=> D-erythro-1-(Imidazol-4-yl)glycerol 3-phosphate + 1-(5'-Phosphoribosyl)-5-amino-4-imidazolecarboxamide + L-Glutamate (R04558, EC 4.3.2.10). Catalysed by imidazole glycerol-phosphate synthase subunit HisF: hisF (GFH32_02145); imidazole glycerol-phosphate synthase subunit HisH: hisH (GFH32_02135).
6. D-erythro-1-(Imidazol-4-yl)glycerol 3-phosphate => 3-(Imidazol-4-yl)-2-oxopropyl phosphate. D-erythro-1-(Imidazol-4-yl)glycerol 3-phosphate <=> 3-(Imidazol-4-yl)-2-oxopropyl phosphate + H2O (R03457, EC 4.2.1.19). Catalysed by imidazoleglycerol-phosphate dehydratase / histidinol-phosphatase: hisB (GFH32_02130).
7. 3-(Imidazol-4-yl)-2-oxopropyl phosphate => L-Histidinol phosphate. L-Histidinol phosphate + 2-Oxoglutarate <=> 3-(Imidazol-4-yl)-2-oxopropyl phosphate + L-Glutamate (R03243, EC 2.6.1.9). Catalysed by histidinol-phosphate aminotransferase: hisC (GFH32_02125).
8. L-Histidinol phosphate => L-Histidinol. L-Histidinol phosphate + H2O <=> L-Histidinol + Orthophosphate (R03013, EC 3.1.3.15). Catalysed by imidazoleglycerol-phosphate dehydratase / histidinol-phosphatase: hisB.
9. L-Histidinol => L-Histidinal. L-Histidinol + NAD+ <=> L-Histidinal + NADH + H+ (R03012, EC 1.1.1.23). Catalysed by histidinol dehydrogenase: hisD (GFH32_11445).
10. L-Histidinal => L-Histidine. L-Histidinal + H2O + NAD+ <=> L-Histidine + NADH + H+ (R01163, EC 1.1.1.23). Catalysed by histidinol dehydrogenase: hisD.

## Tryptophan biosynthesis, chorismate => tryptophan (module M00023, complete in this genome)
1. Chorismate => Anthranilate. Chorismate + Ammonia <=> Anthranilate + Pyruvate + H2O (R00985, EC 4.1.3.27). Catalysed by anthranilate synthase component I: GFH32_16015; anthranilate synthase component II: GFH32_16020. Alternatively: Chorismate + L-Glutamine <=> Anthranilate + Pyruvate + L-Glutamate (R00986, EC 4.1.3.27). Catalysed by anthranilate synthase component I: GFH32_16015; anthranilate synthase component II: GFH32_16020.
2. Anthranilate => N-(5-Phospho-D-ribosyl)anthranilate. N-(5-Phospho-D-ribosyl)anthranilate + Diphosphate <=> Anthranilate + 5-Phospho-alpha-D-ribose 1-diphosphate (R01073, EC 2.4.2.18). Catalysed by anthranilate phosphoribosyltransferase: trpD (GFH32_02950).
3. N-(5-Phospho-D-ribosyl)anthranilate <=> 1-(2-Carboxyphenylamino)-1-deoxy-D-ribulose 5-phosphate (R03509, EC 5.3.1.24). Catalysed by phosphoribosylanthranilate isomerase: GFH32_02945.
4. 1-(2-Carboxyphenylamino)-1-deoxy-D-ribulose 5-phosphate => Indoleglycerol phosphate. 1-(2-Carboxyphenylamino)-1-deoxy-D-ribulose 5-phosphate <=> Indoleglycerol phosphate + CO2 + H2O (R03508, EC 4.1.1.48). Catalysed by indole-3-glycerol phosphate synthase: trpC (GFH32_16025).
5. Indoleglycerol phosphate => L-Tryptophan. L-Serine + Indoleglycerol phosphate <=> L-Tryptophan + D-Glyceraldehyde 3-phosphate + H2O (R02722, EC 4.2.1.20). Catalysed by tryptophan synthase alpha chain: GFH32_02935; tryptophan synthase beta chain: trpB (GFH32_02940).

## Glycolysis, core module involving three-carbon compounds (module M00002, complete in this genome)
1. Glycerone phosphate <=> D-Glyceraldehyde 3-phosphate. D-Glyceraldehyde 3-phosphate <=> Glycerone phosphate (R01015, EC 5.3.1.1). Catalysed by triosephosphate isomerase (TIM): GFH32_09400.
2. D-Glyceraldehyde 3-phosphate <=> 3-Phospho-D-glyceroyl phosphate. D-Glyceraldehyde 3-phosphate + Orthophosphate + NAD+ <=> 3-Phospho-D-glyceroyl phosphate + NADH + H+ (R01061, EC 1.2.1.12). Catalysed by glyceraldehyde 3-phosphate dehydrogenase (phosphorylating): gap (GFH32_05300), gap (GFH32_05815), GFH32_16560.
3. 3-Phospho-D-glyceroyl phosphate <=> 3-Phospho-D-glycerate. ATP + 3-Phospho-D-glycerate <=> ADP + 3-Phospho-D-glyceroyl phosphate (R01512, EC 2.7.2.3). Catalysed by phosphoglycerate kinase: pgk (GFH32_04645).
4. 3-Phospho-D-glycerate <=> 2-Phospho-D-glycerate. 2-Phospho-D-glycerate <=> 3-Phospho-D-glycerate (R01518, EC 5.4.2.12). Catalysed by 2,3-bisphosphoglycerate-independent phosphoglycerate mutase: GFH32_06530.
5. 2-Phospho-D-glycerate <=> Phosphoenolpyruvate. 2-Phospho-D-glycerate <=> Phosphoenolpyruvate + H2O (R00658, EC 4.2.1.11). Catalysed by enolase 1/2/3: GFH32_13375.
6. Phosphoenolpyruvate => Pyruvate. ATP + Pyruvate <=> ADP + Phosphoenolpyruvate (R00200, EC 2.7.1.40). Catalysed by pyruvate kinase: pyk (GFH32_15365).

## Threonine biosynthesis, aspartate => homoserine => threonine (module M00018, complete in this genome)
1. L-Aspartate => 4-Phospho-L-aspartate. Reaction R00480 (GFH32_06805, GFH32_08170, thrA), as in step 1 of module M00527.
2. 4-Phospho-L-aspartate => L-Aspartate 4-semialdehyde. Reaction R02291 (GFH32_01590), as in step 2 of module M00527.
3. L-Aspartate 4-semialdehyde => L-Homoserine. L-Homoserine + NAD+ <=> L-Aspartate 4-semialdehyde + NADH + H+ (R01773, EC 1.1.1.3). Catalysed by homoserine dehydrogenase: GFH32_05710; bifunctional aspartokinase / homoserine dehydrogenase 1: thrA. Alternatively: L-Homoserine + NADP+ <=> L-Aspartate 4-semialdehyde + NADPH + H+ (R01775, EC 1.1.1.3). Catalysed by homoserine dehydrogenase: GFH32_05710; bifunctional aspartokinase / homoserine dehydrogenase 1: thrA.
4. L-Homoserine => O-Phospho-L-homoserine. ATP + L-Homoserine <=> ADP + O-Phospho-L-homoserine (R01771, EC 2.7.1.39). Catalysed by homoserine kinase: GFH32_14035.
5. O-Phospho-L-homoserine => L-Threonine. O-Phospho-L-homoserine + H2O <=> L-Threonine + Orthophosphate (R01466, EC 4.2.3.1). Catalysed by threonine synthase: GFH32_12240, thrC (GFH32_14030).

## Pentose phosphate pathway, non-oxidative phase, fructose-6P => ribose-5P (module M00007, complete in this genome)
1. D-Fructose 6-phosphate + D-Glyceraldehyde 3-phosphate <=> D-Erythrose 4-phosphate + D-Xylulose 5-phosphate (R01067, EC 2.2.1.1). Catalysed by transketolase: GFH32_13990, GFH32_13995.
2. D-Erythrose 4-phosphate + D-Fructose 6-phosphate <=> Sedoheptulose 7-phosphate + D-Glyceraldehyde 3-phosphate. Sedoheptulose 7-phosphate + D-Glyceraldehyde 3-phosphate <=> D-Erythrose 4-phosphate + D-Fructose 6-phosphate (R08575, EC 2.2.1.2). Catalysed by transaldolase: fsa (GFH32_12705).
3. Sedoheptulose 7-phosphate + D-Glyceraldehyde 3-phosphate <=> D-Ribose 5-phosphate + D-Xylulose 5-phosphate (R01641, EC 2.2.1.1). Catalysed by transketolase: GFH32_13990, GFH32_13995.
4. D-Xylulose 5-phosphate <=> D-Ribulose 5-phosphate. D-Ribulose 5-phosphate <=> D-Xylulose 5-phosphate (R01529, EC 5.1.3.1). Catalysed by ribulose-phosphate 3-epimerase: GFH32_10825.
5. D-Ribulose 5-phosphate <=> D-Ribose 5-phosphate. D-Ribose 5-phosphate <=> D-Ribulose 5-phosphate (R01056, EC 5.3.1.6). Catalysed by ribose 5-phosphate isomerase B: rpiB (GFH32_03430).

## Citrate cycle, first carbon oxidation, oxaloacetate => 2-oxoglutarate (module M00010, complete in this genome)
1. Oxaloacetate + Acetyl-CoA => Citrate. Citrate + CoA <=> Acetyl-CoA + H2O + Oxaloacetate (R00351, EC 2.3.3.1, 2.3.3.5). Catalysed by citrate synthase: GFH32_03690; 2-methylcitrate synthase: prpC (GFH32_08100).
2. Citrate => Isocitrate. Citrate <=> cis-Aconitate + H2O (R01325, EC 4.2.1.3). Catalysed by aconitate hydratase: GFH32_10820. Then: Isocitrate <=> cis-Aconitate + H2O (R01900, EC 4.2.1.3). Catalysed by aconitate hydratase: GFH32_10820. Alternatively: Citrate <=> Isocitrate (R01324, EC 4.2.1.3). Catalysed by aconitate hydratase: GFH32_10820.
3. Isocitrate => 2-Oxoglutarate. Isocitrate + NADP+ <=> Oxalosuccinate + NADPH + H+ (R01899, EC 1.1.1.42). Catalysed by isocitrate dehydrogenase: GFH32_09445, GFH32_10395. Then: Oxalosuccinate <=> 2-Oxoglutarate + CO2 (R00268, EC 1.1.1.42). Catalysed by isocitrate dehydrogenase: GFH32_09445, GFH32_10395. Alternatively: Isocitrate + NADP+ <=> 2-Oxoglutarate + CO2 + NADPH + H+ (R00267, EC 1.1.1.42). Catalysed by isocitrate dehydrogenase: GFH32_09445, GFH32_10395.

## Proline biosynthesis, glutamate => proline (module M00015, complete in this genome)
1. L-Glutamate => L-Glutamyl 5-phosphate. ATP + L-Glutamate <=> ADP + L-Glutamyl 5-phosphate (R00239, EC 2.7.2.11). Catalysed by glutamate 5-kinase: proB (GFH32_01910).
2. L-Glutamyl 5-phosphate => L-Glutamate 5-semialdehyde. L-Glutamate 5-semialdehyde + Orthophosphate + NADP+ <=> L-Glutamyl 5-phosphate + NADPH + H+ (R03313, EC 1.2.1.41). Catalysed by glutamate-5-semialdehyde dehydrogenase: GFH32_01915.
3. L-Glutamate 5-semialdehyde => (S)-1-Pyrroline-5-carboxylate. L-Glutamate 5-semialdehyde <=> (S)-1-Pyrroline-5-carboxylate + H2O (R03314). Non-enzymatic.
4. (S)-1-Pyrroline-5-carboxylate => L-Proline. L-Proline + NADP+ <=> (S)-1-Pyrroline-5-carboxylate + NADPH + H+ (R01251, EC 1.5.1.2). Catalysed by pyrroline-5-carboxylate reductase: proC (GFH32_15145).

## Cysteine biosynthesis, serine => cysteine (module M00021, complete in this genome)
1. L-Serine => O-Acetyl-L-serine. L-Serine + Acetyl-CoA <=> O-Acetyl-L-serine + CoA (R00586, EC 2.3.1.30). Catalysed by serine O-acetyltransferase: GFH32_04070, GFH32_17220.
2. O-Acetyl-L-serine + Hydrogen sulfide => L-Cysteine. O-Acetyl-L-serine + Hydrogen sulfide <=> L-Cysteine + Acetate (R00897, EC 2.5.1.47). Catalysed by cysteine synthase: GFH32_12790.

## Cysteine biosynthesis, homocysteine + serine => cysteine (module M00338, complete in this genome)
1. L-Serine + L-Homocysteine => L-Cystathionine. L-Serine + L-Homocysteine <=> L-Cystathionine + H2O (R01290, EC 4.2.1.22). Catalysed by cystathionine beta-synthase: GFH32_09285, GFH32_13355.
2. L-Cystathionine => L-Cysteine. L-Cystathionine + H2O <=> L-Cysteine + Ammonia + 2-Oxobutanoate (R01001, EC 4.4.1.1). Catalysed by cystathionine gamma-lyase: GFH32_13220.

## Lysine biosynthesis, succinyl-DAP pathway, aspartate => lysine (module M00016, partly present)
1. L-Aspartate => 4-Phospho-L-aspartate. Reaction R00480 (GFH32_06805, GFH32_08170, thrA), as in step 1 of module M00527.
2. 4-Phospho-L-aspartate => L-Aspartate 4-semialdehyde. Reaction R02291 (GFH32_01590), as in step 2 of module M00527.
3. L-Aspartate 4-semialdehyde => (2S,4S)-4-Hydroxy-2,3,4,5-tetrahydrodipicolinate. Reaction R10147 (GFH32_05725), as in step 3 of module M00527.
4. (2S,4S)-4-Hydroxy-2,3,4,5-tetrahydrodipicolinate => 2,3,4,5-Tetrahydrodipicolinate. Reaction R04198 (dapB), as in step 4 of module M00527. Alternatively: Reaction R04199 (dapB), as in step 4 of module M00527.
5. 2,3,4,5-Tetrahydrodipicolinate => N-Succinyl-2-L-amino-6-oxoheptanedioate. Succinyl-CoA + 2,3,4,5-Tetrahydrodipicolinate + H2O <=> CoA + N-Succinyl-2-L-amino-6-oxoheptanedioate (R04365, EC 2.3.1.117). Catalysed by 2,3,4,5-tetrahydropyridine-2,6-dicarboxylate N-succinyltransferase: GFH32_02360.
6. N-Succinyl-2-L-amino-6-oxoheptanedioate => N-Succinyl-LL-2,6-diaminoheptanedioate. N-Succinyl-LL-2,6-diaminoheptanedioate + 2-Oxoglutarate <=> N-Succinyl-2-L-amino-6-oxoheptanedioate + L-Glutamate (R04475, EC 2.6.1.17). Catalysed by acetylornithine/N-succinyldiaminopimelate aminotransferase: GFH32_15160.
7. N-Succinyl-LL-2,6-diaminoheptanedioate => LL-2,6-Diaminoheptanedioate. Reaction R02734. No gene is listed for this step.
8. LL-2,6-Diaminoheptanedioate => meso-2,6-Diaminoheptanedioate. Reaction R02735 (GFH32_01880), as in step 6 of module M00527.
9. meso-2,6-Diaminoheptanedioate => L-Lysine. Reaction R00451 (lysA), as in step 7 of module M00527.

## Methionine biosynthesis, aspartate => homoserine => methionine (module M00017, partly present)
1. L-Aspartate => 4-Phospho-L-aspartate. Reaction R00480 (GFH32_06805, GFH32_08170, thrA), as in step 1 of module M00527.
2. 4-Phospho-L-aspartate => L-Aspartate 4-semialdehyde. Reaction R02291 (GFH32_01590), as in step 2 of module M00527.
3. L-Aspartate 4-semialdehyde => L-Homoserine. Reaction R01773 (GFH32_05710, thrA), as in step 3 of module M00018. Alternatively: Reaction R01775 (GFH32_05710, thrA), as in step 3 of module M00018.
4. L-Homoserine => O-Succinyl-L-homoserine. Succinyl-CoA + L-Homoserine <=> CoA + O-Succinyl-L-homoserine (R01777, EC 2.3.1.46). Catalysed by homoserine O-succinyltransferase/O-acetyltransferase: metA (GFH32_09985).
5. O-Succinyl-L-homoserine => L-Cystathionine. Reaction R03260. No gene is listed for this step.
6. From the product of step 3: L-Homoserine => O-Phospho-L-homoserine. Reaction R01771 (GFH32_14035), as in step 4 of module M00018.
7. O-Phospho-L-homoserine => L-Cystathionine. Reaction R13363. No gene is listed for this step.
8. L-Cystathionine => L-Homocysteine. Reaction R01286. No gene is listed for this step.
9. L-Homocysteine => L-Methionine. 5-Methyltetrahydropteroyltri-L-glutamate + L-Homocysteine <=> Tetrahydropteroyltri-L-glutamate + L-Methionine (R04405, EC 2.1.1.14). Catalysed by 5-methyltetrahydropteroyltriglutamate--homocysteine methyltransferase: metE (GFH32_15390).

## Arginine biosynthesis, glutamate => acetylcitrulline => arginine (module M00845, partly present)
1. L-Glutamate => N-Acetyl-L-glutamate. Reaction R00259. No gene is listed for this step.
2. N-Acetyl-L-glutamate => N-Acetyl-L-glutamate 5-phosphate. ATP + N-Acetyl-L-glutamate <=> ADP + N-Acetyl-L-glutamate 5-phosphate (R02649, EC 2.7.2.8). Catalysed by acetylglutamate kinase: argB (GFH32_15150).
3. N-Acetyl-L-glutamate 5-phosphate => N-Acetyl-L-glutamate 5-semialdehyde. N-Acetyl-L-glutamate 5-semialdehyde + Orthophosphate + NADP+ <=> N-Acetyl-L-glutamate 5-phosphate + NADPH + H+ (R03443, EC 1.2.1.38). Catalysed by N-acetyl-gamma-glutamyl-phosphate reductase: GFH32_15535.
4. N-Acetyl-L-glutamate 5-semialdehyde => N-Acetylornithine. N-Acetylornithine + 2-Oxoglutarate <=> N-Acetyl-L-glutamate 5-semialdehyde + L-Glutamate (R02283, EC 2.6.1.11). Catalysed by acetylornithine/N-succinyldiaminopimelate aminotransferase: GFH32_15160.
5. N-Acetylornithine + Carbamoyl phosphate => N-Acetyl-L-citrulline. Reaction R07245. No gene is listed for this step.
6. N-Acetyl-L-citrulline => L-Citrulline. N-Acetyl-L-citrulline + H2O <=> Acetate + L-Citrulline (R09107, EC 3.5.1.16). Catalysed by acetylornithine deacetylase: GFH32_15140.
7. L-Citrulline + L-Aspartate => N-(L-Arginino)succinate. ATP + L-Citrulline + L-Aspartate <=> AMP + Diphosphate + N-(L-Arginino)succinate (R01954, EC 6.3.4.5). Catalysed by argininosuccinate synthase: argG (GFH32_15545).
8. N-(L-Arginino)succinate => L-Arginine + Fumarate. N-(L-Arginino)succinate <=> Fumarate + L-Arginine (R01086, EC 4.3.2.1). Catalysed by argininosuccinate lyase: argH (GFH32_02810).

## Shikimate pathway, phosphoenolpyruvate + erythrose-4P => chorismate (module M00022, partly present)
1. Phosphoenolpyruvate + D-Erythrose 4-phosphate => 2-Dehydro-3-deoxy-D-arabino-heptonate 7-phosphate. Reaction R01826. No gene is listed for this step.
2. 2-Dehydro-3-deoxy-D-arabino-heptonate 7-phosphate => 3-Dehydroquinate. 2-Dehydro-3-deoxy-D-arabino-heptonate 7-phosphate <=> 3-Dehydroquinate + Orthophosphate (R03083, EC 4.2.3.4). Catalysed by 3-dehydroquinate synthase: aroB (GFH32_07175), GFH32_14665.
3. 3-Dehydroquinate => 3-Dehydroshikimate. 3-Dehydroquinate <=> 3-Dehydroshikimate + H2O (R03084, EC 4.2.1.10). Catalysed by 3-dehydroquinate dehydratase II: aroQ (GFH32_04980).
4. 3-Dehydroshikimate => Shikimate. Reaction R02413. No gene is listed for this step.
5. Shikimate => Shikimate 3-phosphate. ATP + Shikimate <=> ADP + Shikimate 3-phosphate (R02412, EC 2.7.1.71). Catalysed by shikimate kinase: GFH32_04045.
6. Shikimate 3-phosphate => 5-O-(1-Carboxyvinyl)-3-phosphoshikimate. Phosphoenolpyruvate + Shikimate 3-phosphate <=> Orthophosphate + 5-O-(1-Carboxyvinyl)-3-phosphoshikimate (R03460, EC 2.5.1.19). Catalysed by 3-phosphoshikimate 1-carboxyvinyltransferase: aroA (GFH32_04865).
7. 5-O-(1-Carboxyvinyl)-3-phosphoshikimate => Chorismate. 5-O-(1-Carboxyvinyl)-3-phosphoshikimate <=> Chorismate + Orthophosphate (R01714, EC 4.2.3.5). Catalysed by chorismate synthase: aroC (GFH32_04860).

## Phenylalanine biosynthesis, chorismate => phenylpyruvate => phenylalanine (module M00024, partly present)
1. Chorismate <=> Prephenate (R01715, EC 5.4.99.5). Catalysed by chorismate mutase: GFH32_04870.
2. Prephenate => Phenylpyruvate. Prephenate <=> Phenylpyruvate + H2O + CO2 (R01373, EC 4.2.1.51). Catalysed by prephenate dehydratase: GFH32_04875.
3. Phenylpyruvate => L-Phenylalanine. L-Phenylalanine + 2-Oxoglutarate <=> Phenylpyruvate + L-Glutamate (R00694, EC 2.6.1.1, 2.6.1.9). Catalysed by aspartate aminotransferase: GFH32_09880, GFH32_10425; histidinol-phosphate aminotransferase: hisC.

## Tyrosine biosynthesis, chorismate => HPP => tyrosine (module M00025, partly present)
1. Chorismate => Prephenate. Reaction R01715 (GFH32_04870), as in step 1 of module M00024.
2. Prephenate => 3-(4-Hydroxyphenyl)pyruvate. Prephenate + NAD+ <=> 3-(4-Hydroxyphenyl)pyruvate + CO2 + NADH + H+ (R01728, EC 1.3.1.12). Catalysed by prephenate dehydrogenase: GFH32_06700.
3. 3-(4-Hydroxyphenyl)pyruvate => L-Tyrosine. L-Tyrosine + 2-Oxoglutarate <=> 3-(4-Hydroxyphenyl)pyruvate + L-Glutamate (R00734, EC 2.6.1.1, 2.6.1.9). Catalysed by aspartate aminotransferase: GFH32_09880, GFH32_10425; histidinol-phosphate aminotransferase: hisC.

## Isoleucine biosynthesis, pyruvate => 2-oxobutanoate (module M00535, partly present)
1. Pyruvate => (R)-2-Methylmalate. Reaction R07399. No gene is listed for this step.
2. (R)-2-Methylmalate => 2-Methylmaleate. (R)-2-Methylmalate <=> 2-Methylmaleate + H2O (R03896, EC 4.2.1.35). Catalysed by 3-isopropylmalate/(R)-2-methylmalate dehydratase large subunit: leuC (GFH32_14845); 3-isopropylmalate/(R)-2-methylmalate dehydratase small subunit: leuD (GFH32_14855).
3. 2-Methylmaleate => D-erythro-3-Methylmalate. 2-Methylmaleate + H2O <=> D-erythro-3-Methylmalate (R03898, EC 4.2.1.35). Catalysed by 3-isopropylmalate/(R)-2-methylmalate dehydratase large subunit: leuC; 3-isopropylmalate/(R)-2-methylmalate dehydratase small subunit: leuD.
4. D-erythro-3-Methylmalate => 2-Oxobutanoate. 2-Oxobutanoate + CO2 + NADH + H+ <=> D-erythro-3-Methylmalate + NAD+ (R00994, EC 1.1.1.85). Catalysed by 3-isopropylmalate dehydrogenase: leuB (GFH32_14865).

## Serine biosynthesis, glycerate-3P => serine (module M00020, partly present)
1. 3-Phospho-D-glycerate <=> 3-Phosphonooxypyruvate. 3-Phospho-D-glycerate + NAD+ <=> 3-Phosphonooxypyruvate + NADH + H+ (R01513, EC 1.1.1.95). Catalysed by D-3-phosphoglycerate dehydrogenase / 2-oxoglutarate reductase: GFH32_02565, GFH32_08165, GFH32_13500, GFH32_16090.
2. 3-Phosphonooxypyruvate <=> O-Phospho-L-serine. O-Phospho-L-serine + 2-Oxoglutarate <=> 3-Phosphonooxypyruvate + L-Glutamate (R04173, EC 2.6.1.52). Catalysed by phosphoserine aminotransferase: serC (GFH32_08160).
3. O-Phospho-L-serine => L-Serine. Reaction R00582. No gene is listed for this step.

## Formaldehyde assimilation, ribulose monophosphate pathway (module M00345, partly present)
1. D-Ribulose 5-phosphate + Formaldehyde <=> D-arabino-Hex-3-ulose 6-phosphate. Reaction R05338. No gene is listed for this step.
2. D-arabino-Hex-3-ulose 6-phosphate <=> D-Fructose 6-phosphate. Reaction R05339. No gene is listed for this step.
3. D-Fructose 6-phosphate <=> D-Fructose 1,6-bisphosphate. ATP + D-Fructose 6-phosphate <=> ADP + D-Fructose 1,6-bisphosphate (R00756, EC 2.7.1.11). Catalysed by 6-phosphofructokinase 1: pfkA (GFH32_01375), pfkA (GFH32_05310).
4. D-Fructose 1,6-bisphosphate <=> D-Glyceraldehyde 3-phosphate. D-Fructose 1,6-bisphosphate <=> Glycerone phosphate + D-Glyceraldehyde 3-phosphate (R01068, EC 4.1.2.13). Catalysed by fructose-bisphosphate aldolase, class II: fbaA (GFH32_06960).

## Further reactions
  L-Threonine => 2-Oxobutanoate. L-Threonine <=> 2-Oxobutanoate + Ammonia (R00996, EC 4.3.1.19). Catalysed by threonine dehydratase: ilvA (GFH32_14875).
  L-Methionine => S-Adenosyl-L-methionine. Orthophosphate + Diphosphate + S-Adenosyl-L-methionine <=> ATP + L-Methionine + H2O (R00177, EC 2.5.1.6). Catalysed by S-adenosylmethionine synthetase: GFH32_17530.
  N-Acetylornithine => L-Ornithine. N-Acetylornithine + H2O <=> Acetate + L-Ornithine (R00669, EC 3.5.1.16). Catalysed by acetylornithine deacetylase: GFH32_15140.
  L-Arginine => L-Ornithine + Urea. L-Arginine + H2O <=> L-Ornithine + Urea (R00551, EC 3.5.3.1). Catalysed by arginase: GFH32_05110.
  L-Arogenate => L-Phenylalanine. L-Arogenate <=> L-Phenylalanine + H2O + CO2 (R00691, EC 4.2.1.51). Catalysed by prephenate dehydratase: GFH32_04875.
  D-Ribose 5-phosphate => 5-Phospho-alpha-D-ribose 1-diphosphate. ATP + D-Ribose 5-phosphate <=> AMP + 5-Phospho-alpha-D-ribose 1-diphosphate (R01049, EC 2.7.6.1). Catalysed by ribose-phosphate pyrophosphokinase: prs (GFH32_03730).
  3-Methyl-2-oxobutanoic acid => alpha-Isopropylmalate. alpha-Isopropylmalate + CoA <=> Acetyl-CoA + 3-Methyl-2-oxobutanoic acid + H2O (R01213, EC 2.3.3.13). Catalysed by 2-isopropylmalate synthase: GFH32_14870.
  alpha-Isopropylmalate => (2R,3S)-3-Isopropylmalate. (2R,3S)-3-Isopropylmalate <=> alpha-Isopropylmalate (R10170, EC 4.2.1.33). Catalysed by 3-isopropylmalate/(R)-2-methylmalate dehydratase large subunit: leuC; 3-isopropylmalate/(R)-2-methylmalate dehydratase small subunit: leuD.
  (2R,3S)-3-Isopropylmalate => 4-Methyl-2-oxopentanoate. (2R,3S)-3-Isopropylmalate + NAD+ <=> 4-Methyl-2-oxopentanoate + CO2 + NADH + H+ (R10052, EC 1.1.1.85). Catalysed by 3-isopropylmalate dehydrogenase: leuB.
  L-Aspartate <=> Oxaloacetate. L-Aspartate + 2-Oxoglutarate <=> Oxaloacetate + L-Glutamate (R00355, EC 2.6.1.1). Catalysed by aspartate aminotransferase: GFH32_09880, GFH32_10425.
  L-Aspartate => L-Asparagine. ATP + L-Aspartate + Ammonia <=> AMP + Diphosphate + L-Asparagine (R00483, EC 6.3.1.1). Catalysed by aspartate--ammonia ligase: GFH32_10480.
  L-Aspartate => L-Asparagine. ATP + L-Aspartate + L-Glutamine + H2O <=> AMP + Diphosphate + L-Asparagine + L-Glutamate (R00578, EC 6.3.5.4). Catalysed by asparagine synthase (glutamine-hydrolysing): GFH32_05105.
  L-Glutamate => L-Glutamine. ATP + L-Glutamate + Ammonia <=> ADP + Orthophosphate + L-Glutamine (R00253, EC 6.3.1.2). Catalysed by glutamine synthetase: GFH32_08390.
  L-Glutamine => L-Glutamate. 2 L-Glutamate + NADP+ <=> L-Glutamine + 2-Oxoglutarate + NADPH + H+ (R00114, EC 1.4.1.13). Catalysed by glutamate synthase (NADPH) large chain: gltB (GFH32_02680); glutamate synthase (NADPH) small chain: gltD (GFH32_02675).
  L-Threonine <=> Glycine. L-Threonine <=> Glycine + Acetaldehyde (R00751, EC 4.1.2.48). Catalysed by threonine aldolase: GFH32_11245.
  Glycine <=> L-Serine. 5,10-Methylenetetrahydrofolate + Glycine + H2O <=> Tetrahydrofolate + L-Serine (R00945, EC 2.1.2.1). Catalysed by glycine hydroxymethyltransferase: GFH32_03065.
  L-Serine => Pyruvate. L-Serine <=> Pyruvate + Ammonia (R00220, EC 4.3.1.17, 4.3.1.19). Catalysed by L-serine dehydratase: GFH32_01635; threonine dehydratase: ilvA.
  (S)-1-Pyrroline-5-carboxylate => L-Proline. L-Proline + NAD+ <=> (S)-1-Pyrroline-5-carboxylate + NADH + H+ (R01248, EC 1.5.1.2). Catalysed by pyrroline-5-carboxylate reductase: proC.
  O-Phospho-L-serine => L-Cysteine. O-Phospho-L-serine + Hydrogen sulfide <=> L-Cysteine + Orthophosphate (R07274, EC 2.5.1.47). Catalysed by cysteine synthase: GFH32_12790.
  L-Phenylalanine => L-Tyrosine. Tetrahydrobiopterin + L-Phenylalanine + Oxygen <=> Dihydrobiopterin + L-Tyrosine + H2O (R01795, EC 1.14.16.1). Catalysed by phenylalanine-4-hydroxylase: GFH32_11350.
  O-Acetyl-L-serine => S-Sulfo-L-cysteine. O-Acetyl-L-serine + Thiosulfate <=> S-Sulfo-L-cysteine + Acetate (R03132, EC 2.5.1.144). Catalysed by S-sulfo-L-cysteine synthase (O-acetyl-L-serine-dependent): cysM (GFH32_04075).
  L-Histidinol => L-Histidine. L-Histidinol + 2 NAD+ + H2O <=> L-Histidine + 2 NADH + 2 H+ (R01158, EC 1.1.1.23). Catalysed by histidinol dehydrogenase: hisD.
  L-Leucine <=> 4-Methyl-2-oxopentanoate. L-Leucine + 2-Oxoglutarate <=> 4-Methyl-2-oxopentanoate + L-Glutamate (R01090, EC 2.6.1.42). Catalysed by branched-chain amino acid aminotransferase: GFH32_02625, GFH32_08505, GFH32_14815.

## Modules complete in this genome
  Lysine biosynthesis, DAP aminotransferase pathway, aspartate => lysine (M00527)
  Valine/isoleucine biosynthesis, pyruvate => valine / 2-oxobutanoate => isoleucine (M00019)
  Cysteine biosynthesis, serine => cysteine (M00021)
  Tryptophan biosynthesis, chorismate => tryptophan (M00023)
  Histidine biosynthesis, PRPP => histidine (M00026)
  Cysteine biosynthesis, homocysteine + serine => cysteine (M00338)
  Citrate cycle, first carbon oxidation, oxaloacetate => 2-oxoglutarate (M00010)
  Glycolysis, core module involving three-carbon compounds (M00002)
  PRPP biosynthesis, ribose-5P => PRPP (M00005)
  Pentose phosphate pathway, non-oxidative phase, fructose-6P => ribose-5P (M00007)
  Proline biosynthesis, glutamate => proline (M00015)
  Threonine biosynthesis, aspartate => homoserine => threonine (M00018)
  Isoleucine biosynthesis, threonine => 2-oxobutanoate => isoleucine (M00570)
  Leucine biosynthesis, 2-oxoisovalerate => 2-oxoisocaproate (M00432)
